One subsystem of Generated by homology with MetaCyc database (JunGeng/Microbiota-D3), a genome-scale metabolic model of Veillonella parvula DSM 2008: 4 reactions and 4 genes.

1. glycerol-3-phosphate dehydrogenase, EC 1.1.1.94
   glycerone phosphate + NADH-P-OR-NOP + H+ → sn-glycerol 3-phosphate + NAD(P)+  (system)
   Genes: CKV63_RS04265 [WP_012864301.1]

2. acyl phosphate:glycerol-3-phosphate acyltransferase
   Acyl-Phosphates + sn-glycerol 3-phosphate → ACYL-SN-GLYCEROL-3P + phosphate  (system)
   Genes: plsY [WP_012864300.1]

3. phosphatidate cytidylyltransferase;CTP:phosphatidate cytidyltransferase;CDP-diacylglycerol synthase, EC 2.7.7.41
   CTP + 1-acyl-2-hexadecenoyl-sn-glycero-3-phosphate + H+ → CDP-DAG + diphosphate  (system)
   Genes: CKV63_RS04405 [WP_012864317.1]

4. phosphate acyltransferase
   Acyl-[acyl-carrier protein] + phosphate ⇌ Acyl carrier protein + Acyl-Phosphates  (system)
   Genes: plsX [WP_004693432.1]

Genes: CKV63_RS04265, CKV63_RS04405, plsY, plsX

Subsystem: CDP-diacylglycerol biosynthesis III